Nitrogen metabolism in Eggerthella lenta
Subsystem of 84112.3 (emmamglass/PATHGENN), a genome-scale metabolic model of Eggerthella lenta. It holds 5 reactions and 15 genes.
The model file names no subsystems; reactions are grouped by the subsystem or pathway that their identifiers have in BiGG, VMH, KEGG or MetaCyc, so a group may be only a fragment of its pathway.
The model names genes by KEGG entries, such as abut:Ami103574_14870. These are probably homologs, not this organism's own genes.

1. ethylnitronate:oxygen 2-oxidoreductase (nitrite-forming), EC 1.13.12.16
   Ethylnitronate + FMNH2 + O2 + H+ <-> Acetaldehyde + Nitrite + H2O + FMN  (cytosol)
   Genes: abut:Ami103574_14870 or meta:Y590_24200

2. ammonia:ferricytochrome-c oxidoreductase, EC 1.7.2.2
   6 Cytochrome c3+ + 2 H2O + NH3 <-> 6 Cytochrome c2+ + 7 H+ + Nitrite  (cytosol)
   Genes: ele:Elen_2586 or tpz:Tph_c01180 or tpz:Tph_c24050 or hhz:NCTC10839_01847

3. ATP:carbamate phosphotransferase, EC 2.7.2.2
   Carbamate + ATP <-> ADP + Carbamoylphosphate  (cytosol)
   Genes: ele:Elen_1947 or ele:Elen_1670 or ele:Elen_0673 or ddn:DND132_2441 or ele:Elen_1671 or haxi:HAALTHF_04080n

4. Hydroxylamine Reductase (Nadh), EC 1.7.1.10, 1.7.99.1
   Hydroxylamine + NADH + 2 H+ -> H2O + NAD + NH3  (cytosol)
   Genes: ele:Elen_0214

5. reduced ferredoxin:dinitrogen oxidoreductase (ATP-hydrolysing), EC 1.18.6.1
   N2 + 16 H2O + 16 ATP + 8 Reducedferredoxin <-> 16 ADP + 16 Phosphate + 2 NH3 + 6 H+ + 8 Oxidizedferredoxin + H2  (cytosol)
   Genes: nik:F5I99_00255 or rpx:Rpdx1_2420